Selenocompound metabolism - Massilia sp. NR 4-1
KEGG pathway mnr00450
Organism: Massilia sp. NR 4-1 (Prokaryotes > Bacteria > Betaproteobacteria > Massilia)
The steps and any description are KEGG's general ones. This genome's genes are matched to them by orthology.
Class: Metabolism > Metabolism of other amino acids

## Reactions
  Hydrogen selenide => Selenophosphoric acid. ATP + Hydrogen selenide + H2O <=> AMP + Selenophosphoric acid + Orthophosphate (R03595, EC 2.7.9.3). Catalysed by selenide, water dikinase: ACZ75_09480.
  Selenate => Adenylyl selenate. ATP + Selenate <=> Diphosphate + Adenylyl selenate (R04929, EC 2.7.7.4). Catalysed by sulfate adenylyltransferase subunit 1: ACZ75_11375; sulfate adenylyltransferase subunit 2: ACZ75_11370.
  Se-Methyl-L-selenocysteine => Methaneselenol. Se-Methyl-L-selenocysteine + H2O <=> Pyruvate + Ammonia + Methaneselenol (R09366, EC 4.4.1.1). Catalysed by cystathionine gamma-lyase: ACZ75_07825.
  L-Selenocystathionine => Selenohomocysteine. L-Selenocystathionine + H2O <=> Selenohomocysteine + Ammonia + Pyruvate (R04941, EC 4.4.1.13). Catalysed by cysteine-S-conjugate beta-lyase: ACZ75_07445.
  Selenohomocysteine => L-Selenomethionine. Selenohomocysteine + 5-Methyltetrahydropteroyltri-L-glutamate <=> L-Selenomethionine + Tetrahydropteroyltri-L-glutamate (R09365, EC 2.1.1.13, 2.1.1.14). Catalysed by 5-methyltetrahydrofolate--homocysteine methyltransferase: ACZ75_14895; 5-methyltetrahydropteroyltriglutamate--homocysteine methyltransferase: ACZ75_18505.
  L-Selenomethionine => Methaneselenol. L-Selenomethionine + H2O <=> Methaneselenol + Ammonia + 2-Oxobutanoate (R04770, EC 4.4.1.1). Catalysed by cystathionine gamma-lyase: ACZ75_07825.
  L-Selenomethionine => Selenomethionyl-tRNA(Met). ATP + L-Selenomethionine + tRNA(Met) <=> AMP + Diphosphate + Selenomethionyl-tRNA(Met) (R04773, EC 6.1.1.10). Catalysed by methionyl-tRNA synthetase: ACZ75_01400.
  Selenite => Hydrogen selenide. Hydrogen selenide + 3 NADP+ + 3 H2O <=> Selenite + 3 NADPH + 5 H+ (R03596, EC 1.8.1.9). Catalysed by thioredoxin reductase (NADPH): ACZ75_12035, ACZ75_13395, ACZ75_09750.
  Methylselenic acid => Methaneselenol. 2 NADPH + 2 H+ + Methylselenic acid <=> 2 NADP+ + 2 H2O + Methaneselenol (R09372, EC 1.8.1.9). Catalysed by thioredoxin reductase (NADPH): ACZ75_12035, ACZ75_13395, ACZ75_09750.
